bin49.mdl (vicru93/Community-scale-metabolic-modelling-in-AD): Arginine and proline metabolism
Organism: an organism or community that the file does not name
15 reactions and 15 genes.
The model file names no subsystems; reactions are grouped by the subsystem or pathway that their identifiers have in BiGG, VMH, KEGG or MetaCyc, so a group may be only a fragment of its pathway.

reaction | equation | compartment | EC | gene rule | PMID
rxn00395_c0: L-Arginine iminohydrolase | H2O + L-Arginine -> NH3 + Citrulline | cytosol | 3.5.3.6 | bin49.fa_assembly.RAST.CDS.228_mRNA and bin49.fa_assembly.RAST.CDS.228 | -
rxn02275_c0: 4-Guanidinobutanamide amidohydrolase | H2O + 4-Guanidinobutanamide -> NH3 + 4-Guanidinobutanoate | cytosol | 3.5.1.4 | bin49.fa_assembly.RAST.CDS.245 | -
rxn00405_c0: L-arginine carboxy-lyase (agmatine-forming) | L-Arginine + H+ -> CO2 + Agmatine | cytosol | 4.1.1.19 | bin49.fa_assembly.RAST.CDS.300_mRNA and bin49.fa_assembly.RAST.CDS.300 | -
rxn01029_c0: Agmatine iminohydrolase | H2O + Agmatine -> NH3 + N-Carbamoylputrescine | cytosol | 3.5.3.12 | bin49.fa_assembly.RAST.CDS.244 and bin49.fa_assembly.RAST.CDS.244_mRNA | -
rxn00853_c0: N-Carbamoylputrescine amidohydrolase | H2O + 2 H+ + N-Carbamoylputrescine -> CO2 + NH3 + Putrescine | cytosol | 3.5.1.53 | bin49.fa_assembly.RAST.CDS.245 | -
rxn01459_c0: 4-Aminobutyraldehyde:NAD+ oxidoreductase | H2O + NADP + 4-Aminobutanal -> NADPH + 2 H+ + GABA | cytosol | 1.2.1.3 | bin49.fa_assembly.RAST.CDS.2020 and bin49.fa_assembly.RAST.CDS.2020_mRNA | -
rxn01851_c0: 4-aminobutanal:NAD+ 1-oxidoreductase | H2O + NAD + 4-Aminobutanal -> NADH + 2 H+ + GABA | cytosol | 1.2.1.-, 1.2.1.19, 1.2.1.3 | bin49.fa_assembly.RAST.CDS.2020 and bin49.fa_assembly.RAST.CDS.2020_mRNA | -
rxn00467_c0: L-Ornithine:2-oxo-acid aminotransferase | 2-Oxoglutarate + Ornithine <-> L-Glutamate + L-Glutamate5-semialdehyde | cytosol | 2.6.1.13 | bin49.fa_assembly.RAST.CDS.56_mRNA and bin49.fa_assembly.RAST.CDS.56 | -
rxn00179_c0: ATP:L-glutamate 5-phosphotransferase | ATP + L-Glutamate -> L-Glutamyl 5-phosphate + ADP | cytosol | 2.7.2.11 | - | -
rxn02373_c0: L-glutamate-5-semialdehyde:NADP+ 5-oxidoreductase (phosphorylating) | NADPH + H+ + L-Glutamyl 5-phosphate -> NADP + Phosphate + L-Glutamate5-semialdehyde | cytosol | 1.2.1.41 | - | -
rxn00183_c0: L-Glutamate 5-semialdehyde:NAD+ oxidoreductase | H2O + NAD + L-Glutamate5-semialdehyde -> NADH + L-Glutamate + 2 H+ | cytosol | 1.2.1.88, 1.5.1.12 | (bin49.fa_assembly.RAST.CDS.2168 and bin49.fa_assembly.RAST.CDS.2168_mRNA) or bin49.fa_assembly.RAST.CDS.2168 | -
rxn02374_c0: L-glutamate 5-semialdehyde dehydratase (spontaneous) | L-Glutamate5-semialdehyde -> H2O + H+ + 1-Pyrroline-5-carboxylate | cytosol | - | - | -
rxn00929_c0: L-Proline:NAD+ 5-oxidoreductase | NADH + 2 H+ + 1-Pyrroline-5-carboxylate -> NAD + L-Proline | cytosol | 1.5.1.2 | - | -
rxn01019_c0: Carbamoyl-phosphate:L-ornithine carbamoyltransferase | Ornithine + Carbamoylphosphate -> Phosphate + H+ + Citrulline | cytosol | 2.1.3.3 | bin49.fa_assembly.RAST.CDS.630_mRNA and bin49.fa_assembly.RAST.CDS.630 | -
rxn05129_c0: rxn05129 | Phosphocreatine -> Phosphate + Creatinine | cytosol | - | - | -